One subsystem of EMBL GEMs Bacillus mycoides ATCC 6462, a genome-scale metabolic model of Bacillus mycoides ATCC 6462: 7 reactions and 9 genes.
The model file names no subsystems; reactions are grouped by the subsystem or pathway that their identifiers have in BiGG, VMH, KEGG or MetaCyc, so a group may be only a fragment of its pathway.

1. Isocitrate lyase, EC 4.1.3.1
   Isocitrate → Glyoxylate + Succinate  (cytosol)
   Genes: WP_002125874.1

2. Malate synthase, EC 2.3.3.9
   Acetyl-CoA + Glyoxylate + H2O → CoA + H+ + L-Malate  (cytosol)
   Genes: WP_033733841.1

3. Malic enzyme (NAD), EC 1.1.1.39
   L-Malate + NAD+ → CO2 + NADH + Pyruvate  (cytosol)
   Genes: WP_002010426.1 or WP_002012227.1

4. Malic enzyme (NADP), EC 1.1.1.40
   L-Malate + NADP+ → CO2 + NADPH + Pyruvate  (cytosol)
   Genes: WP_002010426.1 or WP_002088944.1

5. Inorganic diphosphatase, EC 3.6.1.1
   H2O + Diphosphate → H+ + 2 Phosphate  (cytosol)
   Genes: WP_002032629.1 or WP_002034295.1 or WP_003191081.1

6. Inorganic triphosphatase, EC 3.6.1.25
   H2O + Inorganic triphosphate → H+ + Phosphate + Diphosphate  (cytosol)
   Genes: WP_003191081.1

7. Phosphoenolpyruvate carboxykinase, EC 4.1.1.49
   ATP + Oxaloacetate → ADP + CO2 + Phosphoenolpyruvate  (cytosol)
   Genes: WP_002089118.1

Genes: WP_002125874.1, WP_033733841.1, WP_002010426.1, WP_002012227.1, WP_002088944.1, WP_002032629.1, WP_002034295.1, WP_003191081.1, WP_002089118.1

Subsystem: Anaplerotic Reactions